Cardiolipin Biosynthesis CL(22:5(7Z,10Z,13Z,16Z,19Z)/22:6(4Z,7Z,10Z,13Z,16Z,19Z)/22:6(4Z,7Z,10Z,13Z,16Z,19Z)/22:6(4Z,7Z,10Z,13Z,16Z,19Z)) (SMP0080352, PW081368)

Organism: Bos taurus
Category: Metabolic

Description
Cardiolipin (CL) is an important component of the inner mitochondrial membrane where it constitutes about 20% of the total lipid composition. It is essential for the optimal function of numerous enzymes that are involved in mitochondrial energy metabolism. (Wikipedia) Cardiolipin biosynthesis occurs mainly in the mitochondria, but there also exists an alternative synthesis route for CDP-diacylglycerol that takes place in the endoplasmic reticulum. This second route may supplement this pathway. All membrane-localized enzymes are coloured dark green in the image. First, dihydroxyacetone phosphate (or glycerone phosphate) from glycolysis is used by the cytosolic enzyme glycerol-3-phosphate dehydrogenase [NAD(+)] to synthesize sn-glycerol 3-phosphate. Second, the mitochondrial outer membrane enzyme glycerol-3-phosphate acyltransferase esterifies an acyl-group to the sn-1 position of sn-glycerol 3-phosphate to form 1-acyl-sn-glycerol 3-phosphate (lysophosphatidic acid or LPA). Third, the enzyme 1-acyl-sn-glycerol-3-phosphate acyltransferase converts LPA into phosphatidic acid (PA or 1,2-diacyl-sn-glycerol 3-phosphate) by esterifying an acyl-group to the sn-2 position of the glycerol backbone. PA is then transferred to the inner mitochondrial membrane to continue cardiolipin synthesis. Fourth, magnesium-dependent phosphatidate cytidylyltransferase catalyzes the conversion of PA into CDP-diacylglycerol. Fifth, CDP-diacylglycerol--glycerol-3-phosphate 3-phosphatidyltransferase synthesizes phosphatidylglycerophosphate (PGP). Sixth, phosphatidylglycerophosphatase and protein-tyrosine phosphatase dephosphorylates PGP to form phosphatidylglycerol (PG). Last, cardiolipin synthase catalyzes the synthesis of cardiolipin by transferring a phosphatidyl group from a second CDP-diacylglycerol to PG. It requires a divalent metal cation cofactor.

Proteins
Glycerol-3-phosphate dehydrogenase [NAD(+)], cytoplasmic (GPD1, Q5EA88); Phosphatidate cytidylyltransferase 2 (CDS2, A0JNC1); Dihydroxyacetone phosphate acyltransferase (GNPAT, A4IF87); CDP-diacylglycerol--glycerol-3-phosphate 3-phosphatidyltransferase, mitochondrial (PGS1, Q2KJ28); CRLS1 protein (CRLS1, A5PJS7); Protein tyrosine phosphatase, mitochondrial 1 (PTPMT1, Q2NKZ7); 1-acyl-sn-glycerol-3-phosphate acyltransferase delta (AGPAT4, Q5E9R2)

Metabolites
CDP-DG(22:5(7Z,10Z,13Z,16Z,19Z)/22:6(4Z,7Z,10Z,13Z,16Z,19Z)); CDP-DG(22:6(4Z,7Z,10Z,13Z,16Z,19Z)/22:6(4Z,7Z,10Z,13Z,16Z,19Z)); CL(22:5(7Z,10Z,13Z,16Z,19Z)/22:6(4Z,7Z,10Z,13Z,16Z,19Z)/22:6(4Z,7Z,10Z,13Z,16Z,19Z)/22:6(4Z,7Z,10Z,13Z,16Z,19Z)); Clupanodonoyl-CoA; Coenzyme A; Cytidine monophosphate; Cytidine triphosphate; Dihydroxyacetone phosphate; Docosahexaenoyl-CoA; Glycerol 3-phosphate; Hydrogen Ion; LPA(22:5(7Z,10Z,13Z,16Z,19Z)/0:0); NAD; NADH; PA(22:5(7Z,10Z,13Z,16Z,19Z)/22:6(4Z,7Z,10Z,13Z,16Z,19Z)); PG(22:5(7Z,10Z,13Z,16Z,19Z)/22:6(4Z,7Z,10Z,13Z,16Z,19Z)); PGP(22:5(7Z,10Z,13Z,16Z,19Z)/22:6(4Z,7Z,10Z,13Z,16Z,19Z)); Phosphate; Pyrophosphate; Water

Steps
1. NADH + Dihydroxyacetone phosphate + Hydrogen Ion => NAD + Glycerol 3-phosphate; catalysed by Glycerol-3-phosphate dehydrogenase [NAD(+)], cytoplasmic (GPD1)
2. Clupanodonoyl-CoA + Glycerol 3-phosphate => Coenzyme A + LPA(22:5(7Z,10Z,13Z,16Z,19Z)/0:0); catalysed by Dihydroxyacetone phosphate acyltransferase (GNPAT)
3. Docosahexaenoyl-CoA + LPA(22:5(7Z,10Z,13Z,16Z,19Z)/0:0) => Coenzyme A + PA(22:5(7Z,10Z,13Z,16Z,19Z)/22:6(4Z,7Z,10Z,13Z,16Z,19Z)); catalysed by 1-acyl-sn-glycerol-3-phosphate acyltransferase delta (AGPAT4)
4. Transport: PA(22:5(7Z,10Z,13Z,16Z,19Z)/22:6(4Z,7Z,10Z,13Z,16Z,19Z)) [Mitochondrial Outer Membrane] => PA(22:5(7Z,10Z,13Z,16Z,19Z)/22:6(4Z,7Z,10Z,13Z,16Z,19Z)) [Mitochondrial Inner Membrane]
5. Cytidine triphosphate + PA(22:5(7Z,10Z,13Z,16Z,19Z)/22:6(4Z,7Z,10Z,13Z,16Z,19Z)) => Pyrophosphate + CDP-DG(22:5(7Z,10Z,13Z,16Z,19Z)/22:6(4Z,7Z,10Z,13Z,16Z,19Z)); catalysed by Phosphatidate cytidylyltransferase 2 (CDS2); EC 2.7.7.41
6. CDP-DG(22:5(7Z,10Z,13Z,16Z,19Z)/22:6(4Z,7Z,10Z,13Z,16Z,19Z)) + Glycerol 3-phosphate => Cytidine monophosphate + PGP(22:5(7Z,10Z,13Z,16Z,19Z)/22:6(4Z,7Z,10Z,13Z,16Z,19Z)); catalysed by CDP-diacylglycerol--glycerol-3-phosphate 3-phosphatidyltransferase, mitochondrial (PGS1); EC 2.7.8.5
7. Water + PGP(22:5(7Z,10Z,13Z,16Z,19Z)/22:6(4Z,7Z,10Z,13Z,16Z,19Z)) => Phosphate + PG(22:5(7Z,10Z,13Z,16Z,19Z)/22:6(4Z,7Z,10Z,13Z,16Z,19Z)); catalysed by Protein tyrosine phosphatase, mitochondrial 1 (PTPMT1)
8. CDP-DG(22:6(4Z,7Z,10Z,13Z,16Z,19Z)/22:6(4Z,7Z,10Z,13Z,16Z,19Z)) + PG(22:5(7Z,10Z,13Z,16Z,19Z)/22:6(4Z,7Z,10Z,13Z,16Z,19Z)) => Cytidine monophosphate + CL(22:5(7Z,10Z,13Z,16Z,19Z)/22:6(4Z,7Z,10Z,13Z,16Z,19Z)/22:6(4Z,7Z,10Z,13Z,16Z,19Z)/22:6(4Z,7Z,10Z,13Z,16Z,19Z)); catalysed by CRLS1 protein (CRLS1)

Linked pathways
Glycolysis via Dihydroxyacetone phosphate